One subsystem of SRR9206453.asm1 (Gibbons-Lab/2021_microbiome_course_data), a genome-scale metabolic model of an organism or community that the file does not name: 23 reactions and 26 genes.
The model file names no subsystems; reactions are grouped by the subsystem or pathway that their identifiers have in BiGG, VMH, KEGG or MetaCyc, so a group may be only a fragment of its pathway.

reaction | equation | compartment | EC | gene rule | PMID
Calcium transport via ABC system | ATP [cytosol] + Calcium [extracellular space] + H2O [cytosol] → ADP [cytosol] + Calcium [cytosol] + H+ [cytosol] + Phosphate [cytosol] | several | 3.6.3.8 | k141_0_181 | -
Cytochrome oxidase bd (ubiquinol-8: 2 protons) | 2 H+ [cytosol] + 0.5 O2 [cytosol] + Ubiquinol-8 [cytosol] → H2O [cytosol] + 2 H+ [extracellular space] + Ubiquinone-8 [cytosol] | several | - | k141_0_112 or k141_33_70 | -
Cytochrome oxidase bd (ubiquinol-8: 2 protons) (periplasm) | 2 H+ [cytosol] + 0.5 O2 [cytosol] + Ubiquinol-8 [cytosol] → H2O [cytosol] + 2 H+ [periplasm] + Ubiquinone-8 [cytosol] | several | - | k141_0_112 or (k141_0_112 and k141_0_113) | -
Glycerol-3-phosphate dehydrogenase (ubiquinone-8) | Glycerol 3-phosphate + Ubiquinone-8 → Dihydroxyacetone phosphate + Ubiquinol-8 | cytosol | - | k141_31_75 | -
Hydrogenase (ubiquinone-8: 2 protons) (periplasm) | Hydrogen [cytosol] + 2 H+ [cytosol] + Ubiquinone-8 [cytosol] → 2 H+ [periplasm] + Ubiquinol-8 [cytosol] | several | - | k141_43_457 | -
L-Lactate dehydrogenase (ubiquinone) | L-Lactate + Ubiquinone-8 → Pyruvate + Ubiquinol-8 | cytosol | 1.1.2.3 | k141_17_5 and k141_17_6 | -
NADH dehydrogenase (ubiquinone-8 & 3 protons) (periplasm) | 4 H+ [cytosol] + Nicotinamide adenine dinucleotide - reduced [cytosol] + Ubiquinone-8 [cytosol] → 3 H+ [periplasm] + Nicotinamide adenine dinucleotide [cytosol] + Ubiquinol-8 [cytosol] | several | 1.6.5.3 | (k141_43_456 and k141_43_457 and k141_43_459 and k141_43_462 and k141_43_463 and k141_43_465) or (k141_43_456 and k141_43_457 and k141_43_458 and k141_43_459 and k141_43_461 and k141_43_462 and k141_43_463) or (k141_43_456 and k141_43_457 and k141_43_458 and k141_43_459 and k141_43_461 and k141_43_462 and k141_43_463 and k141_43_465) | -
NADH dehydrogenase (demethylmenaquinone-8 & 3 protons) (periplasm) | 2-Demethylmenaquinone 8 [cytosol] + 4 H+ [cytosol] + Nicotinamide adenine dinucleotide - reduced [cytosol] → 2-Demethylmenaquinol 8 [cytosol] + 3 H+ [periplasm] + Nicotinamide adenine dinucleotide [cytosol] | several | 1.6.5.3 | (k141_43_456 and k141_43_457 and k141_43_458 and k141_43_459 and k141_43_461 and k141_43_462 and k141_43_463) or (k141_43_456 and k141_43_457 and k141_43_458 and k141_43_459 and k141_43_461 and k141_43_462 and k141_43_463 and k141_43_465) | -
NADH dehydrogenase (ubiquinone-8 ) | H+ + Nicotinamide adenine dinucleotide - reduced + Ubiquinone-8 → Nicotinamide adenine dinucleotide + Ubiquinol-8 | cytosol | - | k141_43_465 or (k141_43_457 and k141_43_458 and k141_43_459 and k141_43_461 and k141_43_462 and k141_43_463 and k141_43_464) | -
NADH dehydrogenase (demethylmenaquinone-8 & 0 protons) | 2-Demethylmenaquinone 8 + H+ + Nicotinamide adenine dinucleotide - reduced → 2-Demethylmenaquinol 8 + Nicotinamide adenine dinucleotide | cytosol | - | (k141_43_456 and k141_43_457 and k141_43_458 and k141_43_459 and k141_43_463) or (k141_43_457 and k141_43_458 and k141_43_459 and k141_43_461 and k141_43_462 and k141_43_463 and k141_43_464) | -
NAD transhydrogenase | Nicotinamide adenine dinucleotide + Nicotinamide adenine dinucleotide phosphate - reduced → Nicotinamide adenine dinucleotide - reduced + Nicotinamide adenine dinucleotide phosphate | cytosol | 1.6.1.1, 1.6.1.2, 1.6.1.3 | k141_57_229 | -
Quinol monooxygenase (Ubiquinol-8) | 2 O2 + Ubiquinol-8 → 2 H+ + 2 Superoxide anion + Ubiquinone-8 | cytosol | - | - | -
Succinate dehyrdogenase | Flavin adenine dinucleotide reduced + Ubiquinone-8 → Flavin adenine dinucleotide oxidized + Ubiquinol-8 | cytosol | - | k141_33_155 | -
Succinate dehydrogenase (irreversible) | Ubiquinone-8 + Succinate → Fumarate + Ubiquinol-8 | cytosol | - | k141_43_375 or (k141_0_73 and k141_43_375) | -
NAD(P) transhydrogenase (periplasm) | 2 H+ [periplasm] + Nicotinamide adenine dinucleotide - reduced [cytosol] + Nicotinamide adenine dinucleotide phosphate [cytosol] → 2 H+ [cytosol] + Nicotinamide adenine dinucleotide [cytosol] + Nicotinamide adenine dinucleotide phosphate - reduced [cytosol] | several | 1.6.1.1 | k141_57_229 | -
Thioredoxin reductase (NADPH) | H+ + Nicotinamide adenine dinucleotide phosphate - reduced + Oxidized thioredoxin → Nicotinamide adenine dinucleotide phosphate + Reduced thioredoxin | cytosol | 1.6.4.5, 1.8.1.9 | k141_33_197 or k141_43_120 or k141_43_336 or k141_57_36 or (k141_43_336 and k141_57_36) | -
Cytochrome oxidase bd (menaquinol-8: 2 protons) (periplasm) | 2 H+ [cytosol] + Menaquinol 8 [cytosol] + 0.5 O2 [cytosol] → H2O [cytosol] + 2 H+ [periplasm] + Menaquinone 8 [cytosol] | several | - | (k141_0_112 and k141_0_113) or (k141_0_112 and k141_0_113 and k141_23_72) | -
Glycerol-3-phosphate dehydrogenase (menaquinone-8) | Glycerol 3-phosphate + Menaquinone 8 → Dihydroxyacetone phosphate + Menaquinol 8 | cytosol | - | k141_31_75 | -
Trithionate Reductase | Menaquinol 8 [cytosol] + Trithionate [periplasm] → 4 H+ [cytosol] + Menaquinone 8 [cytosol] + Sulfite [periplasm] + Thiosulfate [periplasm] | several | - | - | -
L-Lactate dehydrogenase (menaquinone) | L-Lactate + Menaquinone 8 → Menaquinol 8 + Pyruvate | cytosol | 1.1.2.3 | k141_17_5 and k141_17_6 | -
NADH dehydrogenase (menaquinone-8 & 0 protons) | H+ + Menaquinone 8 + Nicotinamide adenine dinucleotide - reduced → Menaquinol 8 + Nicotinamide adenine dinucleotide | cytosol | - | (k141_43_456 and k141_43_457 and k141_43_458 and k141_43_459 and k141_43_463) or (k141_43_457 and k141_43_458 and k141_43_459 and k141_43_461 and k141_43_462 and k141_43_463 and k141_43_464) | -
NADH dehydrogenase (menaquinone-8 & 3 protons) (periplasm) | 4 H+ [cytosol] + Menaquinone 8 [cytosol] + Nicotinamide adenine dinucleotide - reduced [cytosol] → 3 H+ [periplasm] + Menaquinol 8 [cytosol] + Nicotinamide adenine dinucleotide [cytosol] | several | 1.6.5.3 | (k141_43_456 and k141_43_457 and k141_43_458 and k141_43_459 and k141_43_461 and k141_43_462 and k141_43_463) or (k141_43_456 and k141_43_457 and k141_43_458 and k141_43_459 and k141_43_461 and k141_43_462 and k141_43_463 and k141_43_465) | -
NADPH Quinone Reductase (Menaquinone-8) | H+ + Menaquinone 8 + Nicotinamide adenine dinucleotide phosphate - reduced → Menaquinol 8 + Nicotinamide adenine dinucleotide phosphate | cytosol | - | k141_43_473 | -

Genes: k141_0_181, k141_0_112, k141_33_70, k141_0_113, k141_23_72, k141_31_75, k141_43_457, k141_17_5, k141_17_6, k141_43_456, k141_43_458, k141_43_459, k141_43_463, k141_43_461, k141_43_462, k141_43_464, k141_43_465, k141_43_473, k141_57_229, k141_33_155, k141_43_375, k141_0_73, k141_33_197, k141_43_120, k141_43_336, k141_57_36

Subsystem: Oxidative Phosphorylation